One subsystem of AGORA2 Blautia nov ERR2230072, a genome-scale metabolic model of Blautia nov ERR2230072, version 2.01: 7 reactions and 4 genes.

1. Erythrose 4-phosphate dehydrogenase, EC 1.2.1.72
   D-Erythrose 4-phosphate + Water + Nicotinamide adenine dinucleotide ⇌ 4-Phospho-D-erythronate + 2 proton + Nicotinamide adenine dinucleotide - reduced  (cytosol)
   Genes: ERR2230072.contigs.RAST.CDS.1324

2. Pyridoxine biosynthesis glutamine amidotransferase, EC 2.4.2.-
   Glyceraldehyde 3-phosphate + L-glutamine + D-ribulose 5-phosphate(2-) → L-glutamate + 3 Water + proton + hydrogenphosphate + Pyridoxal 5-phosphate  (cytosol)

3. O-Phospho-4-hydroxy-L-threonine:2-oxoglutarate aminotransferase, EC 2.6.1.52
   L-glutamate + 2-Oxo-3-hydroxy-4-phosphobutanoate ⇌ 2-Oxoglutarate + O-Phospho-4-hydroxy-L-threonine  (cytosol)
   Genes: ERR2230072.contigs.RAST.CDS.2896

4. 4-Hydroxy-L-threonine synthase, EC 4.2.3.1
   Water + O-Phospho-4-hydroxy-L-threonine → 4-Hydroxy-L-threonine + hydrogenphosphate  (cytosol)
   Genes: ERR2230072.contigs.RAST.CDS.2001

5. Pyridoxamine Kinase, EC 2.7.1.35
   ATP + Pyridoxamine → ADP + proton + Pyridoxamine 5-phosphate  (cytosol)
   Genes: ERR2230072.contigs.RAST.CDS.3057

6. Pyridoxal Kinase, EC 2.7.1.35
   ATP + Pyridoxal → ADP + proton + Pyridoxal 5-phosphate  (cytosol)
   Genes: ERR2230072.contigs.RAST.CDS.3057

7. Pyridoxine Kinase, EC 2.7.1.35
   ATP + Pyridoxine → ADP + proton + Pyridoxine 5-phosphate  (cytosol)
   Genes: ERR2230072.contigs.RAST.CDS.3057

Subsystem: Vitamin B6 metabolism